Homologous recombination - Listeria monocytogenes 6179 (serotype 1/2a)
KEGG pathway lmoq03440
Organism: Listeria monocytogenes 6179 (serotype 1/2a) (Prokaryotes > Bacteria > Bacilli > Listeria)
Derived from the reference map by orthology, which does not show that the pathway is active here.
Class: Genetic Information Processing > Replication and repair

Genes
- recJ (LM6179_02271): single-stranded-DNA-specific exonuclease RecJ [K07462; EC 3.1.-.-]
- ssb (LM6179_00324): single-stranded DNA-binding protein [K03111]
- ssb (LM6179_01680): single-stranded DNA-binding protein [K03111]
- ssb (LM6179_01766): single-stranded DNA-binding protein [K03111]
- ssb (LM6179_01942): single-stranded DNA-binding protein [K03111]
- recF (LM6179_00284): DNA replication/repair protein RecF [K03629]
- recO (LM6179_02205): DNA repair protein RecO [K03584]
- recR (LM6179_00117): recombination mediator RecR [K06187]
- recA (LM6179_02142): recombinase RecA [K03553]
- polA (LM6179_02316): DNA polymerase I [K02335; EC 2.7.7.7]
- ruvA (LM6179_02279): Holliday junction branch migration protein RuvA [K03550]
- ruvB (LM6179_02278): Holliday junction branch migration DNA helicase RuvB [K03551; EC 5.6.2.4]
- recG (LM6179_02581): ATP-dependent DNA helicase RecG [K03655; EC 5.6.2.4]
- LM6179_02255: ATP-dependent RecD-like DNA helicase [K03581; EC 3.1.11.5]
- dnaE (LM6179_02325): DNA polymerase III subunit alpha [K02337; EC 2.7.7.7]
- LM6179_02061: DNA polymerase III subunit alpha [K03763; EC 2.7.7.7]
- dnaN (LM6179_00281): DNA polymerase III subunit beta [K02338; EC 2.7.7.7]
- dnaX (LM6179_00119): DNA polymerase III subunit gamma/tau [K02343; EC 2.7.7.7]
- holA (LM6179_02227): DNA polymerase III subunit delta [K02340; EC 2.7.7.7]
- holB (LM6179_00452): DNA polymerase III subunit delta' [K02341; EC 2.7.7.7]
- priA (LM6179_02594): primosomal protein N' [K04066; EC 5.6.2.4]
